GCF_022693545.1 (pascalaldo/bigg_models_data): Exchange and demand reactions
Organism: an organism or community that the file does not name
5 reactions.

Boundary reactions, extracellular space, both ways: Myo-Inositol; Oxalate; Propanoyl phosphate.

Boundary reactions, cytosol, leaves the system: 4-Hydroxy-benzyl alcohol; Siroheme.